One subsystem of C2R09 (sirno/niche_expansion_data), a genome-scale metabolic model of an organism or community that the file does not name: 20 reactions and 17 genes.
The model file names no subsystems; reactions are grouped by the subsystem or pathway that their identifiers have in BiGG, VMH, KEGG or MetaCyc, so a group may be only a fragment of its pathway.

1. 3-hydroxyisobutyryl-CoA hydrolase, EC 3.1.2.4
   H2O + (S)-3-Hydroxyisobutyryl-CoA → Coenzyme A + H+ + 3-Hydroxy-2-methylpropanoate  (cytosol)

2. 3-hydroxyisobutyrate dehydrogenase, EC 1.1.1.35
   Nicotinamide adenine dinucleotide + 3-Hydroxy-2-methylpropanoate → H+ + Nicotinamide adenine dinucleotide - reduced + (S)-Methylmalonate semialdehyde  (cytosol)
   Genes: SEED_fig_6666666_289153_peg_3169

3. Acetolactate synthase, EC 2.2.1.6
   H+ + 2 Pyruvate → (S)-2-Acetolactate + CO2  (cytosol)
   Genes: SEED_fig_6666666_289153_peg_2659 or SEED_fig_6666666_289153_peg_394 or (SEED_fig_6666666_289153_peg_393 and SEED_fig_6666666_289153_peg_394)

4. Ketol-acid reductoisomerase (2,3-dihydroxy-3-methylbutanoate), EC 1.1.1.86
   (R)-2,3-Dihydroxy-3-methylbutanoate + Nicotinamide adenine dinucleotide phosphate ⇌ (S)-2-Acetolactate + H+ + Nicotinamide adenine dinucleotide phosphate - reduced  (cytosol)
   Genes: SEED_fig_6666666_289153_peg_826

5. Acyl CoA dehydrogenase  isobutyryl CoA, EC 1.3.99.2
   O2 + 2 Isobutyryl-CoA → 2 H2O + 2 2-Methylprop-2-enoyl-CoA  (cytosol)
   Genes: SEED_fig_6666666_289153_peg_3171

6. Dihydroxy-acid dehydratase (2,3-dihydroxy-3-methylbutanoate), EC 4.2.1.9
   (R)-2,3-Dihydroxy-3-methylbutanoate → 3-Methyl-2-oxobutanoate + H2O  (cytosol)
   Genes: SEED_fig_6666666_289153_peg_822

7. 2-isopropylmalate synthase, EC 2.3.3.13
   3-Methyl-2-oxobutanoate + Acetyl-CoA + H2O → 3-Carboxy-3-hydroxy-4-methylpentanoate + Coenzyme A + H+  (cytosol)
   Genes: SEED_fig_6666666_289153_peg_918

8. 2-isopropylmalate hydratase, EC 4.2.1.33
   2-Isopropylmaleate + H2O ⇌ 3-Carboxy-3-hydroxy-4-methylpentanoate  (cytosol)
   Genes: SEED_fig_6666666_289153_peg_1502 or (SEED_fig_6666666_289153_peg_1500 and SEED_fig_6666666_289153_peg_1502)

9. Valine dehydrogenase, EC 1.4.1.23, 1.4.1.9
   H2O + Nicotinamide adenine dinucleotide + L-Valine ⇌ 3-Methyl-2-oxobutanoate + H+ + Nicotinamide adenine dinucleotide - reduced + Ammonium  (cytosol)
   Genes: SEED_fig_6666666_289153_peg_2205

10. Valine transaminase, EC 2.6.1.6
   2-Oxoglutarate + L-Valine ⇌ 3-Methyl-2-oxobutanoate + L-Glutamate  (cytosol)
   Genes: SEED_fig_6666666_289153_peg_720

11. Isoleucine transaminase, EC 2.6.1.42
   2-Oxoglutarate + L-Isoleucine ⇌ (S)-3-Methyl-2-oxopentanoate + L-Glutamate  (cytosol)
   Genes: SEED_fig_6666666_289153_peg_720

12. Leucine transaminase (irreversible), EC 2.6.1.67
   4-Methyl-2-oxopentanoate + L-Glutamate → 2-Oxoglutarate + L-Leucine  (cytosol)
   Genes: SEED_fig_6666666_289153_peg_1603 or SEED_fig_6666666_289153_peg_720

13. L leucine dehydrogenase, EC 1.4.1.9
   H2O + L-Leucine + Nicotinamide adenine dinucleotide ⇌ 4-Methyl-2-oxopentanoate + H+ + Nicotinamide adenine dinucleotide - reduced + Ammonium  (cytosol)
   Genes: SEED_fig_6666666_289153_peg_2205

14. 3-isopropylmalate dehydrogenase, EC 1.1.1.85
   3-Carboxy-2-hydroxy-4-methylpentanoate + Nicotinamide adenine dinucleotide → 3-Carboxy-4-methyl-2-oxopentanoate + H+ + Nicotinamide adenine dinucleotide - reduced  (cytosol)
   Genes: SEED_fig_6666666_289153_peg_1248

15. 2-Oxo-4-methyl-3-carboxypentanoate decarboxylation, EC 1.1.1.85
   3-Carboxy-4-methyl-2-oxopentanoate + H+ → 4-Methyl-2-oxopentanoate + CO2  (cytosol)
   Genes: none (spontaneous)

16. 3-isopropylmalate dehydratase, EC 4.2.1.33
   3-Carboxy-2-hydroxy-4-methylpentanoate ⇌ 2-Isopropylmaleate + H2O  (cytosol)
   Genes: SEED_fig_6666666_289153_peg_1502 or (SEED_fig_6666666_289153_peg_1500 and SEED_fig_6666666_289153_peg_1502)

17. L-threonine deaminase, EC 4.3.1.19
   L-Threonine → 2-Oxobutanoate + Ammonium  (cytosol)
   Genes: SEED_fig_6666666_289153_peg_1716 or SEED_fig_6666666_289153_peg_2300 or SEED_fig_6666666_289153_peg_308

18. 2-aceto-2-hydroxybutanoate synthase, EC 2.2.1.6
   2-Oxobutanoate + H+ + Pyruvate → (S)-2-Aceto-2-hydroxybutanoate + CO2  (cytosol)
   Genes: SEED_fig_6666666_289153_peg_2659 or SEED_fig_6666666_289153_peg_394 or (SEED_fig_6666666_289153_peg_393 and SEED_fig_6666666_289153_peg_394)

19. Ketol-acid reductoisomerase (2-Acetolactate), EC 1.1.1.86
   (S)-2-Aceto-2-hydroxybutanoate + H+ + Nicotinamide adenine dinucleotide phosphate - reduced ⇌ (R)-2,3-Dihydroxy-3-methylpentanoate + Nicotinamide adenine dinucleotide phosphate  (cytosol)
   Genes: SEED_fig_6666666_289153_peg_826

20. Dihydroxy-acid dehydratase (2,3-dihydroxy-3-methylpentanoate), EC 4.2.1.9
   (R)-2,3-Dihydroxy-3-methylpentanoate → (S)-3-Methyl-2-oxopentanoate + H2O  (cytosol)
   Genes: SEED_fig_6666666_289153_peg_822

Subsystem: Valine, leucine, and isoleucine metabolism